# De Novo Triacylglycerol Biosynthesis TG(24:0/22:1(13Z)/22:5(7Z,10Z,13Z,16Z,19Z)) (SMP0020364, PW021239)

Organism: Homo sapiens
Category: Metabolic

## Summary
A triglyceride (TG, triacylglycerol, TAG, or triacylglyceride) is an ester derived from glycerol and three fatty acids. Triglycerides are the main constituents of body fat in humans and other animals, as well as vegetable fat. They are also present in the blood to enable the bidirectional transference of adipose fat and blood glucose from the liver, and are a major component of human skin oils. (Wikipedia) De novo biosynthesis of triglycerides is also known as the phosphatidic acid pathway, and it is mainly associated with the liver and adipose tissue. All membrane-localized enzymes are coloured dark green in the image. First, dihydroxyacetone phosphate (or glycerone phosphate) from glycolysis is used by the cytosolic enzyme glycerol-3-phosphate dehydrogenase [NAD(+)] to synthesize sn-glycerol 3-phosphate. Second, the mitochondrial outer membrane enzyme glycerol-3-phosphate acyltransferase esterifies an acyl-group to the sn-1 position of sn-glycerol 3-phosphate to form 1-acyl-sn-glycerol 3-phosphate (lysophosphatidic acid or LPA). The next three steps are localized to the endoplasmic reticulum membrane. The enzyme 1-acyl-sn-glycerol-3-phosphate acyltransferase converts LPA into phosphatidic acid (1,2-diacyl-sn-glycerol 3-phosphate) by esterifying an acyl-group to the sn-2 position of the glycerol backbone. Next, magnesium-dependent phosphatidate phosphatase catalyzes the conversion of phosphatidic acid into diacylglycerol. Last, the enzyme diacylglycerol O-acyltransferase synthesizes triacylglycerol from diacylglycerol and a fatty acyl-CoA.

## Steps
1. NADH + Dihydroxyacetone phosphate + Hydrogen Ion => NAD + Glycerol 3-phosphate; enzyme: Glycerol-3-phosphate dehydrogenase [NAD(+)], cytoplasmic (GPD1)
2. Tetracosanoyl-CoA + Glycerol 3-phosphate => Coenzyme A + LPA(24:0/0:0); enzyme: Glycerol-3-phosphate acyltransferase 1, mitochondrial (GPAM)
3. LPA(24:0/0:0) + Erucoyl-CoA => Coenzyme A + PA(24:0/22:1(13Z)); enzyme: 1-acyl-sn-glycerol-3-phosphate acyltransferase alpha (AGPAT1)
4. Water + PA(24:0/22:1(13Z)) => DG(24:0/22:1(13Z)/0:0) + Phosphate; enzyme: Phosphatidate phosphatase LPIN1 (LPIN1)
5. Clupanodonoyl-CoA + DG(24:0/22:1(13Z)/0:0) => Coenzyme A + TG(24:0/22:1(13Z)/22:5(7Z,10Z,13Z,16Z,19Z)); enzyme: Diacylglycerol O-acyltransferase 1 (DGAT1)

## Linked pathways
Glycolysis via Dihydroxyacetone phosphate

## Proteins
Glycerol-3-phosphate acyltransferase 1, mitochondrial (GPAM, Q9HCL2); Glycerol-3-phosphate dehydrogenase [NAD(+)], cytoplasmic (GPD1, P21695); 1-acyl-sn-glycerol-3-phosphate acyltransferase alpha (AGPAT1, Q99943); Diacylglycerol O-acyltransferase 1 (DGAT1, O75907); Phosphatidate phosphatase LPIN1 (LPIN1, Q14693)

## Metabolites
Clupanodonoyl-CoA; Coenzyme A; DG(24:0/22:1(13Z)/0:0); Dihydroxyacetone phosphate; Erucoyl-CoA; Glycerol 3-phosphate; Hydrogen Ion; LPA(24:0/0:0); NAD; NADH; PA(24:0/22:1(13Z)); Phosphate; TG(24:0/22:1(13Z)/22:5(7Z,10Z,13Z,16Z,19Z)); Tetracosanoyl-CoA; Water

## References
PMID 18238778, PMID 21873652, PMID 16214399, PMID 8944226, PMID 24549054, PMID 7772607, PMID 14702039, PMID 17974005